AGORA2 Salmonella enterica subsp enterica serovar Agona str 14 E 05: Aminosugar metabolism
Organism: Salmonella enterica subsp enterica serovar Agona str 14 E 05
20 reactions and 29 genes.

reaction | equation | compartment | EC | gene rule | PMID
ACNML: N-Acetylneuraminate lyase | N-acetylneuraminate => N-acetyl-D-mannosamine + Pyruvate | cytosol | 4.1.3.3 | (WP_001029668.1 or SA14_RS14440) or (WP_001029668.1 or SA14_RS14440) | -
AMANK: N-Acetyl-D-Mannosamine Kinase | N-acetyl-D-mannosamine + ATP => N-acetyl-D-mannosamine 6-phosphate(2-) + ADP + H+ | cytosol | 2.7.1.60 | WP_000208983.1 or SA14_RS14425 | -
AMANAPEr: N-acetylmannosamine 6-phosphate epimerase | N-acetyl-D-mannosamine 6-phosphate(2-) <=> N-acetyl-D-glucosamine 6-phosphate(2-) | cytosol | 5.1.3.9 | WP_000054439.1 or SA14_RS14430 | -
ACGAMPM: Phosphoacetylglucosamine Mutase | N-acetyl-D-glucosamine 6-phosphate(2-) <=> N-Acetyl-D-glucosamine 1-phosphate | cytosol | 5.4.2.3 | WP_000816454.1 or SA14_RS16180 | -
UAGDP: UDP-N-Acetylglucosamine Diphosphorylase | N-Acetyl-D-glucosamine 1-phosphate + H+ + UTP => Diphosphate + UDP-N-acetyl-alpha-D-glucosamine(2-) | cytosol | 2.7.7.23 | 1265659.3.2550_5_4.peg | -
UAG2E: UDP-N-acetylglucosamine 2-epimerase | UDP-N-acetyl-alpha-D-glucosamine(2-) <=> UDP-N-acetyl-D-mannosamine | cytosol | 5.1.3.14 | SA14_RS25815 | -
UACMAMO: UDP-N-acetyl-D-mannosamine oxidoreductase | H2O + 2 NAD+ + UDP-N-acetyl-D-mannosamine => 3 H+ + 2 NADH + UDP-N-acetyl-D-mannosaminouronate | cytosol | 1.1.1.336 | WP_000011233.1 or SA14_RS25810 | -
UAG2EMA: UDP-N-acetyl-D-glucosamine 2-epimerase (Hydrolysis) | H2O + UDP-N-acetyl-alpha-D-glucosamine(2-) <=> N-acetyl-D-mannosamine + H+ + UDP | cytosol | 3.2.1.183, 5.1.3.14, 5.1.3.7 | SA14_RS25815 | -
AMAPH: N-Acetyl-D-mannosamine 6-phosphate hydrolase | N-acetyl-D-mannosamine + phosphate <=> N-acetyl-D-mannosamine 6-phosphate(2-) + H2O | cytosol | - | WP_000830109.1 | -
UAG4E: UDP-N-Acetylglucosamine 4-Epimerase | UDP-N-acetyl-alpha-D-glucosamine(2-) <=> UDP-N-acetyl-D-galactosamine(2-) | cytosol | 5.1.3.7 | SA14_RS26560 or (SA14_RS26560 or WP_001265467.1 or SA14_RS23800) | -
UAGAAT: UDP-N-acetylglucosamine acyltransferase | (R)-3-Hydroxytetradecanoyl-[acyl-carrier protein] + UDP-N-acetyl-alpha-D-glucosamine(2-) <=> acyl carrier protein + UDP-3-O-(3-hydroxytetradecanoyl)-N-acetylglucosamine | cytosol | 2.3.1.129 | WP_000565950.1 or SA14_RS12115 | -
UAGCVT_r: UDP-N-acetylglucosamine 1-carboxyvinyltransferase (EC 2.5.1.7) | Phosphoenolpyruvate + UDP-N-acetyl-alpha-D-glucosamine(2-) <=> phosphate + UDP-N-acetyl-3-O-(1-carboxyvinyl)-D-glucosamine | cytosol | 2.5.1.7 | WP_000357288.1 or SA14_RS14280 | -
AGDC: N-Acetylglucosamine-6-Phosphate Deacetylase | N-acetyl-D-glucosamine 6-phosphate(2-) + H2O => Acetate + D-Glucosamine 6-phosphate | cytosol | 3.5.1.25 | SA14_RS07975 or WP_000271186.1 | -
G6PDA: Glucosamine-6-Phosphate Deaminase | D-Glucosamine 6-phosphate + H2O => D-Fructose 6-phosphate + Ammonium | cytosol | 3.5.99.6 | SA14_RS07980 or WP_001237059.1 | -
GF6PTA: Glutamine-Fructose-6-Phosphate Transaminase | D-Fructose 6-phosphate + L-glutamine => D-Glucosamine 6-phosphate + L-glutamate | cytosol | 2.6.1.16 | 1265659.3.2549.peg | -
AHEXASE3: Hexosaminidase | N,N-diacetylchitobiose + H2O <=> 2 N-acetyl-D-glucosamine | cytosol | 3.2.1.52 | WP_000529340.1 | -
ACGAMK: N-Acetylglucosamine Kinase | N-acetyl-D-glucosamine + ATP => N-acetyl-D-glucosamine 6-phosphate(2-) + ADP + H+ | cytosol | 2.7.1.59 | - | -
CDPGHL: CDPglucose 4,6-hydro-lyase | CDPglucose => CDP-4-dehydro-6-deoxy-D-glucose + H2O | cytosol | 4.2.1.45 | SA14_RS23790 or (WP_001115217.1 or SA14_RS26490) | -
G4E: UDPglucosamine 4-epimerase | UDP-glucosamine <=> UDP-galactosamine | cytosol | - | WP_001265467.1 or SA14_RS26560 or SA14_RS23800 | -
HEX10: Hexokinase (D-Glucosamine:ATP) | ATP + D-Glucosamine => ADP + D-Glucosamine 6-phosphate + H+ | cytosol | 2.7.1.1, 2.7.1.8 | - | -

Genes: WP_000816454.1, SA14_RS16180, WP_001029668.1, SA14_RS14440, SA14_RS07975, WP_000271186.1, WP_000529340.1, WP_000054439.1, SA14_RS14430, WP_000208983.1, SA14_RS14425, WP_000830109.1, SA14_RS23790, WP_001115217.1, SA14_RS26490, WP_001265467.1, SA14_RS26560, SA14_RS23800, SA14_RS07980, WP_001237059.1, 1265659.3.2549.peg, WP_000011233.1, SA14_RS25810, SA14_RS25815, WP_000565950.1, SA14_RS12115, WP_000357288.1, SA14_RS14280, 1265659.3.2550_5_4.peg